Pathway: Cell cycle - Caulobacter - Rhizobium sp. C104
KEGG pathway rhic04112
Organism: Rhizobium sp. C104 (Prokaryotes > Bacteria > Alphaproteobacteria > Rhizobium)
Projected from a reference pathway through KEGG orthologs, so not all of it need apply to this organism.
Only part of this genome's gene assignments is listed here.
Class: Cellular Processes > Cell growth and death

Cell cycle progression of Caulobacter crescentus is implemented by an elaborate transcriptional regulatory network. During the life cycle, Caulobacter divides asymmetrically producing two distinct cell types with specialized development programs. The sessile stalked cell immediately initiates a new round of division cycle, whereas the motile swarmer cell remains in the G1 phase for a defined interval before differentiating into the stalked cell and entering into the S phase. The division process is centered around three master regulator proteins, DnaA, GcrA, and CtrA. DnaA and GcrA together drive the synthesis of proteins needed to complete DNA replication. CtrA controls the transcription of a diverse group of genes, which are required for essential morphological, metabolic, and cell cycle events.

## Genes
ftsZ (MF410_04015): cell division protein FtsZ [K03531]
ftsA (MF410_04010): cell division protein FtsA [K03590]
cpdR1 (MF410_22465): two-component system, cell cycle response regulator CpdR [K13589]
